# Metabolic pathways - Rhodococcus sp. WB1 (part 1 of 9)
KEGG pathway rhow01100
Organism: Rhodococcus sp. WB1 (Prokaryotes > Bacteria > Actinomycetota > Rhodococcus)
Genes are placed on KEGG's reference pathway by orthology. The organism may not use every step.
Class: Pathway map

[Fatty acid biosynthesis, elongation (module M00083, complete in this genome)]
1. Acetyl-[acyl-carrier protein] + Malonyl-[acyl-carrier protein] <=> Acetoacetyl-[acp]. Acetyl-[acyl-carrier protein] + Malonyl-[acyl-carrier protein] <=> Acetoacetyl-[acp] + CO2 + Acyl-carrier protein (R04355, EC 2.3.1.-). Catalysed by fatty acid synthase, bacteria type: A4U64_14210.
2. Acetoacetyl-[acp] <=> (3R)-3-Hydroxybutanoyl-[acyl-carrier protein]. (3R)-3-Hydroxybutanoyl-[acyl-carrier protein] + NADP+ <=> Acetoacetyl-[acp] + NADPH + H+ (R04533, EC 1.1.1.100, 2.3.1.-). Catalysed by 3-oxoacyl-[acyl-carrier protein] reductase: A4U64_00500, A4U64_00570, A4U64_01455, A4U64_02135, A4U64_03175, A4U64_19055, A4U64_22490, A4U64_22525, A4U64_22595, A4U64_25980, A4U64_27125, A4U64_27140; fatty acid synthase, bacteria type: A4U64_14210.
3. (3R)-3-Hydroxybutanoyl-[acyl-carrier protein] <=> But-2-enoyl-[acyl-carrier protein]. (3R)-3-Hydroxybutanoyl-[acyl-carrier protein] <=> But-2-enoyl-[acyl-carrier protein] + H2O (R04428, EC 2.3.1.-). Catalysed by fatty acid synthase, bacteria type: A4U64_14210.
4. But-2-enoyl-[acyl-carrier protein] <=> Butyryl-[acp]. Butyryl-[acp] + NAD+ <=> But-2-enoyl-[acyl-carrier protein] + NADH + H+ (R04429, EC 2.3.1.-). Catalysed by fatty acid synthase, bacteria type: A4U64_14210.
5. Butyryl-[acp] + Malonyl-[acyl-carrier protein] <=> 3-Oxohexanoyl-[acp]. Butyryl-[acp] + Malonyl-[acyl-carrier protein] <=> 3-Oxohexanoyl-[acp] + CO2 + Acyl-carrier protein (R04952, EC 2.3.1.-). Catalysed by fatty acid synthase, bacteria type: A4U64_14210.
6. 3-Oxohexanoyl-[acp] <=> (3R)-3-Hydroxyhexanoyl-[acyl-carrier protein]. (3R)-3-Hydroxyhexanoyl-[acyl-carrier protein] + NADP+ <=> 3-Oxohexanoyl-[acp] + NADPH + H+ (R04953, EC 1.1.1.100, 2.3.1.-). Catalysed by 3-oxoacyl-[acyl-carrier protein] reductase: A4U64_00500, A4U64_00570, A4U64_01455, A4U64_02135, A4U64_03175, A4U64_19055, A4U64_22490, A4U64_22525, A4U64_22595, A4U64_25980, A4U64_27125, A4U64_27140; fatty acid synthase, bacteria type: A4U64_14210.
7. (3R)-3-Hydroxyhexanoyl-[acyl-carrier protein] <=> trans-Hex-2-enoyl-[acp]. (3R)-3-Hydroxyhexanoyl-[acyl-carrier protein] <=> trans-Hex-2-enoyl-[acp] + H2O (R04954, EC 2.3.1.-). Catalysed by fatty acid synthase, bacteria type: A4U64_14210.
8. trans-Hex-2-enoyl-[acp] <=> Hexanoyl-[acp]. Hexanoyl-[acp] + NAD+ <=> trans-Hex-2-enoyl-[acp] + NADH + H+ (R04955, EC 2.3.1.-). Catalysed by fatty acid synthase, bacteria type: A4U64_14210.
9. Hexanoyl-[acp] + Malonyl-[acyl-carrier protein] <=> 3-Oxooctanoyl-[acp]. Hexanoyl-[acp] + Malonyl-[acyl-carrier protein] <=> 3-Oxooctanoyl-[acp] + CO2 + Acyl-carrier protein (R04957, EC 2.3.1.-). Catalysed by fatty acid synthase, bacteria type: A4U64_14210.
10. 3-Oxooctanoyl-[acp] <=> (3R)-3-Hydroxyoctanoyl-[acyl-carrier protein]. (3R)-3-Hydroxyoctanoyl-[acyl-carrier protein] + NADP+ <=> 3-Oxooctanoyl-[acp] + NADPH + H+ (R04536, EC 1.1.1.100, 2.3.1.-). Catalysed by 3-oxoacyl-[acyl-carrier protein] reductase: A4U64_00500, A4U64_00570, A4U64_01455, A4U64_02135, A4U64_03175, A4U64_19055, A4U64_22490, A4U64_22525, A4U64_22595, A4U64_25980, A4U64_27125, A4U64_27140; fatty acid synthase, bacteria type: A4U64_14210.
11. (3R)-3-Hydroxyoctanoyl-[acyl-carrier protein] <=> trans-Oct-2-enoyl-[acp]. (3R)-3-Hydroxyoctanoyl-[acyl-carrier protein] <=> trans-Oct-2-enoyl-[acp] + H2O (R04537, EC 2.3.1.-). Catalysed by fatty acid synthase, bacteria type: A4U64_14210.
12. trans-Oct-2-enoyl-[acp] <=> Octanoyl-[acp]. Octanoyl-[acp] + NAD+ <=> trans-Oct-2-enoyl-[acp] + NADH + H+ (R04958, EC 2.3.1.-). Catalysed by fatty acid synthase, bacteria type: A4U64_14210.
13. Octanoyl-[acp] + Malonyl-[acyl-carrier protein] <=> 3-Oxodecanoyl-[acp]. Octanoyl-[acp] + Malonyl-[acyl-carrier protein] <=> 3-Oxodecanoyl-[acp] + CO2 + Acyl-carrier protein (R04960, EC 2.3.1.-). Catalysed by fatty acid synthase, bacteria type: A4U64_14210.
14. 3-Oxodecanoyl-[acp] <=> (3R)-3-Hydroxydecanoyl-[acyl-carrier protein]. (3R)-3-Hydroxydecanoyl-[acyl-carrier protein] + NADP+ <=> 3-Oxodecanoyl-[acp] + NADPH (R04534, EC 1.1.1.100, 2.3.1.-). Catalysed by 3-oxoacyl-[acyl-carrier protein] reductase: A4U64_00500, A4U64_00570, A4U64_01455, A4U64_02135, A4U64_03175, A4U64_19055, A4U64_22490, A4U64_22525, A4U64_22595, A4U64_25980, A4U64_27125, A4U64_27140; fatty acid synthase, bacteria type: A4U64_14210.
15. (3R)-3-Hydroxydecanoyl-[acyl-carrier protein] <=> trans-Dec-2-enoyl-[acp]. (3R)-3-Hydroxydecanoyl-[acyl-carrier protein] <=> trans-Dec-2-enoyl-[acp] + H2O (R04535, EC 2.3.1.-). Catalysed by fatty acid synthase, bacteria type: A4U64_14210.
16. trans-Dec-2-enoyl-[acp] <=> Decanoyl-[acp]. Decanoyl-[acp] + NAD+ <=> trans-Dec-2-enoyl-[acp] + NADH + H+ (R04961, EC 2.3.1.-). Catalysed by fatty acid synthase, bacteria type: A4U64_14210.
17. Decanoyl-[acp] + Malonyl-[acyl-carrier protein] <=> 3-Oxododecanoyl-[acp]. Decanoyl-[acp] + Malonyl-[acyl-carrier protein] <=> 3-Oxododecanoyl-[acp] + CO2 + Acyl-carrier protein (R04963, EC 2.3.1.-). Catalysed by fatty acid synthase, bacteria type: A4U64_14210.
18. 3-Oxododecanoyl-[acp] <=> (3R)-3-Hydroxydodecanoyl-[acyl-carrier protein]. (3R)-3-Hydroxydodecanoyl-[acyl-carrier protein] + NADP+ <=> 3-Oxododecanoyl-[acp] + NADPH + H+ (R04964, EC 1.1.1.100, 2.3.1.-). Catalysed by 3-oxoacyl-[acyl-carrier protein] reductase: A4U64_00500, A4U64_00570, A4U64_01455, A4U64_02135, A4U64_03175, A4U64_19055, A4U64_22490, A4U64_22525, A4U64_22595, A4U64_25980, A4U64_27125, A4U64_27140; fatty acid synthase, bacteria type: A4U64_14210.
19. (3R)-3-Hydroxydodecanoyl-[acyl-carrier protein] <=> trans-Dodec-2-enoyl-[acp]. (3R)-3-Hydroxydodecanoyl-[acyl-carrier protein] <=> trans-Dodec-2-enoyl-[acp] + H2O (R04965, EC 2.3.1.-). Catalysed by fatty acid synthase, bacteria type: A4U64_14210.
20. trans-Dodec-2-enoyl-[acp] <=> Dodecanoyl-[acyl-carrier protein]. Dodecanoyl-[acyl-carrier protein] + NAD+ <=> trans-Dodec-2-enoyl-[acp] + NADH + H+ (R04724, EC 2.3.1.-). Catalysed by fatty acid synthase, bacteria type: A4U64_14210.
21. Dodecanoyl-[acyl-carrier protein] + Malonyl-[acyl-carrier protein] <=> 3-Oxotetradecanoyl-[acp]. Dodecanoyl-[acyl-carrier protein] + Malonyl-[acyl-carrier protein] <=> 3-Oxotetradecanoyl-[acp] + CO2 + Acyl-carrier protein (R04726, EC 2.3.1.-). Catalysed by fatty acid synthase, bacteria type: A4U64_14210.
22. 3-Oxotetradecanoyl-[acp] <=> (3R)-3-Hydroxytetradecanoyl-[acyl-carrier protein]. (3R)-3-Hydroxytetradecanoyl-[acyl-carrier protein] + NADP+ <=> 3-Oxotetradecanoyl-[acp] + NADPH + H+ (R04566, EC 1.1.1.100, 2.3.1.-). Catalysed by 3-oxoacyl-[acyl-carrier protein] reductase: A4U64_00500, A4U64_00570, A4U64_01455, A4U64_02135, A4U64_03175, A4U64_19055, A4U64_22490, A4U64_22525, A4U64_22595, A4U64_25980, A4U64_27125, A4U64_27140; fatty acid synthase, bacteria type: A4U64_14210.
23. (3R)-3-Hydroxytetradecanoyl-[acyl-carrier protein] <=> trans-Tetradec-2-enoyl-[acp]. (3R)-3-Hydroxytetradecanoyl-[acyl-carrier protein] <=> trans-Tetradec-2-enoyl-[acp] + H2O (R04568, EC 2.3.1.-). Catalysed by fatty acid synthase, bacteria type: A4U64_14210.
24. trans-Tetradec-2-enoyl-[acp] <=> Tetradecanoyl-[acp]. Tetradecanoyl-[acp] + NAD+ <=> trans-Tetradec-2-enoyl-[acp] + NADH + H+ (R04966, EC 2.3.1.-). Catalysed by fatty acid synthase, bacteria type: A4U64_14210.
25. Tetradecanoyl-[acp] + Malonyl-[acyl-carrier protein] <=> 3-Oxohexadecanoyl-[acp]. Tetradecanoyl-[acp] + Malonyl-[acyl-carrier protein] <=> 3-Oxohexadecanoyl-[acp] + CO2 + Acyl-carrier protein (R04968, EC 2.3.1.-). Catalysed by fatty acid synthase, bacteria type: A4U64_14210.
26. 3-Oxohexadecanoyl-[acp] <=> (3R)-3-Hydroxypalmitoyl-[acyl-carrier protein]. (3R)-3-Hydroxypalmitoyl-[acyl-carrier protein] + NADP+ <=> 3-Oxohexadecanoyl-[acp] + NADPH + H+ (R04543, EC 1.1.1.100, 2.3.1.-). Catalysed by 3-oxoacyl-[acyl-carrier protein] reductase: A4U64_00500, A4U64_00570, A4U64_01455, A4U64_02135, A4U64_03175, A4U64_19055, A4U64_22490, A4U64_22525, A4U64_22595, A4U64_25980, A4U64_27125, A4U64_27140; fatty acid synthase, bacteria type: A4U64_14210.
27. (3R)-3-Hydroxypalmitoyl-[acyl-carrier protein] <=> trans-Hexadec-2-enoyl-[acp]. (3R)-3-Hydroxypalmitoyl-[acyl-carrier protein] <=> trans-Hexadec-2-enoyl-[acp] + H2O (R04544, EC 2.3.1.-). Catalysed by fatty acid synthase, bacteria type: A4U64_14210.
28. trans-Hexadec-2-enoyl-[acp] <=> Hexadecanoyl-[acp]. Hexadecanoyl-[acp] + NAD+ <=> trans-Hexadec-2-enoyl-[acp] + NADH + H+ (R04969, EC 2.3.1.-). Catalysed by fatty acid synthase, bacteria type: A4U64_14210.

[beta-Oxidation (module M00087, complete in this genome)]
1. Palmitoyl-CoA <=> trans-Hexadec-2-enoyl-CoA. Palmitoyl-CoA + FAD <=> trans-Hexadec-2-enoyl-CoA + FADH2 (R01279, EC 1.3.3.6, 1.3.8.7, 1.3.8.8). Catalysed by acyl-CoA oxidase: A4U64_05475; acyl-CoA dehydrogenase: A4U64_00560, A4U64_00815, A4U64_00945, A4U64_01655, A4U64_01675, A4U64_02755, A4U64_05915, A4U64_07880, A4U64_16785, A4U64_17355, A4U64_22485, A4U64_22560, A4U64_23505, A4U64_25190, A4U64_26355, A4U64_26460; long-chain-acyl-CoA dehydrogenase: A4U64_12690, A4U64_18125, A4U64_23735, A4U64_25940.
2. trans-Hexadec-2-enoyl-CoA <=> (S)-3-Hydroxyhexadecanoyl-CoA. (S)-3-Hydroxyhexadecanoyl-CoA <=> trans-Hexadec-2-enoyl-CoA + H2O (R04738, EC 4.2.1.17). Catalysed by enoyl-CoA hydratase: A4U64_08185, A4U64_14595; 3-hydroxyacyl-CoA dehydrogenase / enoyl-CoA hydratase / 3-hydroxybutyryl-CoA epimerase: A4U64_22255.
3. (S)-3-Hydroxyhexadecanoyl-CoA <=> 3-Oxopalmitoyl-CoA. (S)-3-Hydroxyhexadecanoyl-CoA + NAD+ <=> 3-Oxopalmitoyl-CoA + NADH + H+ (R04737, EC 1.1.1.35). Catalysed by 3-hydroxyacyl-CoA dehydrogenase / enoyl-CoA hydratase / 3-hydroxybutyryl-CoA epimerase: A4U64_22255.
4. 3-Oxopalmitoyl-CoA <=> Tetradecanoyl-CoA + Acetyl-CoA. Tetradecanoyl-CoA + Acetyl-CoA <=> CoA + 3-Oxopalmitoyl-CoA (R03991, EC 2.3.1.16). Catalysed by acetyl-CoA acyltransferase: A4U64_02530, A4U64_12415, A4U64_14655, A4U64_20650, A4U64_20730, A4U64_22500, A4U64_22600, A4U64_23750, A4U64_25960, A4U64_26325.
5. Tetradecanoyl-CoA <=> trans-Tetradec-2-enoyl-CoA. Tetradecanoyl-CoA + FAD <=> trans-Tetradec-2-enoyl-CoA + FADH2 (R03990, EC 1.3.3.6, 1.3.8.7, 1.3.8.8). Catalysed by acyl-CoA oxidase: A4U64_05475; acyl-CoA dehydrogenase: A4U64_00560, A4U64_00815, A4U64_00945, A4U64_01655, A4U64_01675, A4U64_02755, A4U64_05915, A4U64_07880, A4U64_16785, A4U64_17355, A4U64_22485, A4U64_22560, A4U64_23505, A4U64_25190, A4U64_26355, A4U64_26460; long-chain-acyl-CoA dehydrogenase: A4U64_12690, A4U64_18125, A4U64_23735, A4U64_25940.
6. trans-Tetradec-2-enoyl-CoA <=> (S)-3-Hydroxytetradecanoyl-CoA. (S)-3-Hydroxytetradecanoyl-CoA <=> trans-Tetradec-2-enoyl-CoA + H2O (R04740, EC 4.2.1.17). Catalysed by enoyl-CoA hydratase: A4U64_08185, A4U64_14595; 3-hydroxyacyl-CoA dehydrogenase / enoyl-CoA hydratase / 3-hydroxybutyryl-CoA epimerase: A4U64_22255.
7. (S)-3-Hydroxytetradecanoyl-CoA <=> 3-Oxotetradecanoyl-CoA. (S)-3-Hydroxytetradecanoyl-CoA + NAD+ <=> 3-Oxotetradecanoyl-CoA + NADH (R04739, EC 1.1.1.35). Catalysed by 3-hydroxyacyl-CoA dehydrogenase / enoyl-CoA hydratase / 3-hydroxybutyryl-CoA epimerase: A4U64_22255.
8. 3-Oxotetradecanoyl-CoA <=> Lauroyl-CoA + Acetyl-CoA. Lauroyl-CoA + Acetyl-CoA <=> CoA + 3-Oxotetradecanoyl-CoA (R03858, EC 2.3.1.16). Catalysed by acetyl-CoA acyltransferase: A4U64_02530, A4U64_12415, A4U64_14655, A4U64_20650, A4U64_20730, A4U64_22500, A4U64_22600, A4U64_23750, A4U64_25960, A4U64_26325.
9. Lauroyl-CoA <=> 2-trans-Dodecenoyl-CoA. Lauroyl-CoA + FAD <=> 2-trans-Dodecenoyl-CoA + FADH2 (R03857, EC 1.3.3.6, 1.3.8.7, 1.3.8.8). Catalysed by acyl-CoA oxidase: A4U64_05475; acyl-CoA dehydrogenase: A4U64_00560, A4U64_00815, A4U64_00945, A4U64_01655, A4U64_01675, A4U64_02755, A4U64_05915, A4U64_07880, A4U64_16785, A4U64_17355, A4U64_22485, A4U64_22560, A4U64_23505, A4U64_25190, A4U64_26355, A4U64_26460; long-chain-acyl-CoA dehydrogenase: A4U64_12690, A4U64_18125, A4U64_23735, A4U64_25940.
10. 2-trans-Dodecenoyl-CoA <=> (S)-3-Hydroxydodecanoyl-CoA. (S)-3-Hydroxydodecanoyl-CoA <=> 2-trans-Dodecenoyl-CoA + H2O (R04170, EC 4.2.1.17). Catalysed by enoyl-CoA hydratase: A4U64_08185, A4U64_14595; 3-hydroxyacyl-CoA dehydrogenase / enoyl-CoA hydratase / 3-hydroxybutyryl-CoA epimerase: A4U64_22255.
11. (S)-3-Hydroxydodecanoyl-CoA <=> 3-Oxododecanoyl-CoA. (S)-3-Hydroxydodecanoyl-CoA + NAD+ <=> 3-Oxododecanoyl-CoA + NADH + H+ (R04741, EC 1.1.1.35). Catalysed by 3-hydroxyacyl-CoA dehydrogenase / enoyl-CoA hydratase / 3-hydroxybutyryl-CoA epimerase: A4U64_22255.
12. 3-Oxododecanoyl-CoA <=> Decanoyl-CoA + Acetyl-CoA. Decanoyl-CoA + Acetyl-CoA <=> CoA + 3-Oxododecanoyl-CoA (R04742, EC 2.3.1.16). Catalysed by acetyl-CoA acyltransferase: A4U64_02530, A4U64_12415, A4U64_14655, A4U64_20650, A4U64_20730, A4U64_22500, A4U64_22600, A4U64_23750, A4U64_25960, A4U64_26325.
13. Decanoyl-CoA <=> trans-Dec-2-enoyl-CoA. Decanoyl-CoA + FAD <=> trans-Dec-2-enoyl-CoA + FADH2 (R04754, EC 1.3.3.6, 1.3.8.7, 1.3.8.8). Catalysed by acyl-CoA oxidase: A4U64_05475; acyl-CoA dehydrogenase: A4U64_00560, A4U64_00815, A4U64_00945, A4U64_01655, A4U64_01675, A4U64_02755, A4U64_05915, A4U64_07880, A4U64_16785, A4U64_17355, A4U64_22485, A4U64_22560, A4U64_23505, A4U64_25190, A4U64_26355, A4U64_26460; long-chain-acyl-CoA dehydrogenase: A4U64_12690, A4U64_18125, A4U64_23735, A4U64_25940.
14. trans-Dec-2-enoyl-CoA <=> (S)-Hydroxydecanoyl-CoA. (S)-Hydroxydecanoyl-CoA <=> trans-Dec-2-enoyl-CoA + H2O (R04744, EC 4.2.1.17). Catalysed by enoyl-CoA hydratase: A4U64_08185, A4U64_14595; 3-hydroxyacyl-CoA dehydrogenase / enoyl-CoA hydratase / 3-hydroxybutyryl-CoA epimerase: A4U64_22255.
15. (S)-Hydroxydecanoyl-CoA <=> 3-Oxodecanoyl-CoA. Reaction R04743. No gene is listed for this step.
16. 3-Oxodecanoyl-CoA <=> Octanoyl-CoA + Acetyl-CoA. Octanoyl-CoA + Acetyl-CoA <=> CoA + 3-Oxodecanoyl-CoA (R03778, EC 2.3.1.16). Catalysed by acetyl-CoA acyltransferase: A4U64_02530, A4U64_12415, A4U64_14655, A4U64_20650, A4U64_20730, A4U64_22500, A4U64_22600, A4U64_23750, A4U64_25960, A4U64_26325.
17. Octanoyl-CoA <=> trans-Oct-2-enoyl-CoA. Octanoyl-CoA + FAD <=> trans-Oct-2-enoyl-CoA + FADH2 (R03777, EC 1.3.3.6, 1.3.8.7, 1.3.8.8). Catalysed by acyl-CoA oxidase: A4U64_05475; acyl-CoA dehydrogenase: A4U64_00560, A4U64_00815, A4U64_00945, A4U64_01655, A4U64_01675, A4U64_02755, A4U64_05915, A4U64_07880, A4U64_16785, A4U64_17355, A4U64_22485, A4U64_22560, A4U64_23505, A4U64_25190, A4U64_26355, A4U64_26460; long-chain-acyl-CoA dehydrogenase: A4U64_12690, A4U64_18125, A4U64_23735, A4U64_25940.
18. trans-Oct-2-enoyl-CoA <=> (S)-3-Hydroxyoctanoyl-CoA. (S)-3-Hydroxyoctanoyl-CoA <=> trans-Oct-2-enoyl-CoA + H2O (R04746, EC 4.2.1.17). Catalysed by enoyl-CoA hydratase: A4U64_08185, A4U64_14595; 3-hydroxyacyl-CoA dehydrogenase / enoyl-CoA hydratase / 3-hydroxybutyryl-CoA epimerase: A4U64_22255.
19. (S)-3-Hydroxyoctanoyl-CoA <=> 3-Oxooctanoyl-CoA. (S)-3-Hydroxyoctanoyl-CoA + NAD+ <=> 3-Oxooctanoyl-CoA + NADH + H+ (R04745, EC 1.1.1.35). Catalysed by 3-hydroxyacyl-CoA dehydrogenase / enoyl-CoA hydratase / 3-hydroxybutyryl-CoA epimerase: A4U64_22255.
20. 3-Oxooctanoyl-CoA <=> Hexanoyl-CoA + Acetyl-CoA. Hexanoyl-CoA + Acetyl-CoA <=> CoA + 3-Oxooctanoyl-CoA (R04747, EC 2.3.1.16). Catalysed by acetyl-CoA acyltransferase: A4U64_02530, A4U64_12415, A4U64_14655, A4U64_20650, A4U64_20730, A4U64_22500, A4U64_22600, A4U64_23750, A4U64_25960, A4U64_26325.
21. Hexanoyl-CoA <=> trans-Hex-2-enoyl-CoA. Hexanoyl-CoA + FAD <=> trans-Hex-2-enoyl-CoA + FADH2 (R04751, EC 1.3.3.6, 1.3.8.7, 1.3.8.8). Catalysed by acyl-CoA oxidase: A4U64_05475; acyl-CoA dehydrogenase: A4U64_00560, A4U64_00815, A4U64_00945, A4U64_01655, A4U64_01675, A4U64_02755, A4U64_05915, A4U64_07880, A4U64_16785, A4U64_17355, A4U64_22485, A4U64_22560, A4U64_23505, A4U64_25190, A4U64_26355, A4U64_26460; long-chain-acyl-CoA dehydrogenase: A4U64_12690, A4U64_18125, A4U64_23735, A4U64_25940.
22. trans-Hex-2-enoyl-CoA <=> (S)-Hydroxyhexanoyl-CoA. (S)-Hydroxyhexanoyl-CoA <=> trans-Hex-2-enoyl-CoA + H2O (R04749, EC 4.2.1.17). Catalysed by enoyl-CoA hydratase: A4U64_08185, A4U64_14595; 3-hydroxyacyl-CoA dehydrogenase / enoyl-CoA hydratase / 3-hydroxybutyryl-CoA epimerase: A4U64_22255.
23. (S)-Hydroxyhexanoyl-CoA <=> 3-Oxohexanoyl-CoA. (S)-Hydroxyhexanoyl-CoA + NAD+ <=> 3-Oxohexanoyl-CoA + NADH + H+ (R04748, EC 1.1.1.35). Catalysed by 3-hydroxyacyl-CoA dehydrogenase / enoyl-CoA hydratase / 3-hydroxybutyryl-CoA epimerase: A4U64_22255.
24. 3-Oxohexanoyl-CoA <=> Butanoyl-CoA + Acetyl-CoA. Acetyl-CoA + Butanoyl-CoA <=> CoA + 3-Oxohexanoyl-CoA (R01177, EC 2.3.1.16, 2.3.1.9). Catalysed by acetyl-CoA C-acetyltransferase: A4U64_00315, A4U64_00490, A4U64_02140, A4U64_14350, A4U64_14865, A4U64_17345, A4U64_19025, A4U64_20365, A4U64_20595, A4U64_22260, A4U64_25055, A4U64_25985, A4U64_26145, A4U64_26185; acetyl-CoA acyltransferase: A4U64_02530, A4U64_12415, A4U64_14655, A4U64_20650, A4U64_20730, A4U64_22500, A4U64_22600, A4U64_23750, A4U64_25960, A4U64_26325.
25. Butanoyl-CoA <=> Crotonoyl-CoA. Butanoyl-CoA + FAD <=> FADH2 + Crotonoyl-CoA (R01175, EC 1.3.3.6, 1.3.8.7). Catalysed by acyl-CoA oxidase: A4U64_05475; acyl-CoA dehydrogenase: A4U64_00560, A4U64_00815, A4U64_00945, A4U64_01655, A4U64_01675, A4U64_02755, A4U64_05915, A4U64_07880, A4U64_16785, A4U64_17355, A4U64_22485, A4U64_22560, A4U64_23505, A4U64_25190, A4U64_26355, A4U64_26460.
26. Crotonoyl-CoA <=> (S)-3-Hydroxybutanoyl-CoA. (S)-3-Hydroxybutanoyl-CoA <=> Crotonoyl-CoA + H2O (R03026, EC 4.2.1.150, 4.2.1.17). Catalysed by enoyl-CoA hydratase: A4U64_08185, A4U64_14595; short-chain-enoyl-CoA hydratase: A4U64_18135; 3-hydroxyacyl-CoA dehydrogenase / enoyl-CoA hydratase / 3-hydroxybutyryl-CoA epimerase: A4U64_22255.
27. (S)-3-Hydroxybutanoyl-CoA <=> Acetoacetyl-CoA. (S)-3-Hydroxybutanoyl-CoA + NAD+ <=> Acetoacetyl-CoA + NADH + H+ (R01975, EC 1.1.1.35). Catalysed by 3-hydroxyacyl-CoA dehydrogenase / enoyl-CoA hydratase / 3-hydroxybutyryl-CoA epimerase: A4U64_22255.
28. Acetoacetyl-CoA <=> Acetyl-CoA. 2 Acetyl-CoA <=> CoA + Acetoacetyl-CoA (R00238, EC 2.3.1.16, 2.3.1.9). Catalysed by acetyl-CoA C-acetyltransferase: A4U64_00315, A4U64_00490, A4U64_02140, A4U64_14350, A4U64_14865, A4U64_17345, A4U64_19025, A4U64_20365, A4U64_20595, A4U64_22260, A4U64_25055, A4U64_25985, A4U64_26145, A4U64_26185; acetyl-CoA acyltransferase: A4U64_02530, A4U64_12415, A4U64_14655, A4U64_20650, A4U64_20730, A4U64_22500, A4U64_22600, A4U64_23750, A4U64_25960, A4U64_26325.

[Citrate cycle (TCA cycle, Krebs cycle) (module M00009, complete in this genome)]
1. Acetyl-CoA + Oxaloacetate <=> Citrate. Citrate + CoA <=> Acetyl-CoA + H2O + Oxaloacetate (R00351, EC 2.3.3.1). Catalysed by citrate synthase: A4U64_18340, A4U64_18370.
2. Citrate <=> Isocitrate. Citrate <=> cis-Aconitate + H2O (R01325, EC 4.2.1.3). Catalysed by aconitate hydratase A / 2-methylisocitrate dehydratase: A4U64_11430. Then: Isocitrate <=> cis-Aconitate + H2O (R01900, EC 4.2.1.3). Catalysed by aconitate hydratase A / 2-methylisocitrate dehydratase: A4U64_11430. Alternatively: Citrate <=> Isocitrate (R01324, EC 4.2.1.3). Catalysed by aconitate hydratase A / 2-methylisocitrate dehydratase: A4U64_11430.
3. Isocitrate <=> 2-Oxoglutarate. Isocitrate + NADP+ <=> Oxalosuccinate + NADPH + H+ (R01899, EC 1.1.1.42). Catalysed by isocitrate dehydrogenase: A4U64_07010. Then: Oxalosuccinate <=> 2-Oxoglutarate + CO2 (R00268, EC 1.1.1.42). Catalysed by isocitrate dehydrogenase: A4U64_07010. Alternatively: Isocitrate + NADP+ <=> 2-Oxoglutarate + CO2 + NADPH + H+ (R00267, EC 1.1.1.42). Catalysed by isocitrate dehydrogenase: A4U64_07010.
4. 2-Oxoglutarate + Enzyme N6-(lipoyl)lysine => [Dihydrolipoyllysine-residue succinyltransferase] S-succinyldihydrolipoyllysine. 2-Oxoglutarate + Thiamin diphosphate <=> 3-Carboxy-1-hydroxypropyl-ThPP + CO2 (R00621, EC 1.2.4.2). Catalysed by multifunctional 2-oxoglutarate metabolism enzyme: kgd (A4U64_15985). Then: 3-Carboxy-1-hydroxypropyl-ThPP + Enzyme N6-(lipoyl)lysine <=> [Dihydrolipoyllysine-residue succinyltransferase] S-succinyldihydrolipoyllysine + Thiamin diphosphate (R03316, EC 1.2.4.2). Catalysed by multifunctional 2-oxoglutarate metabolism enzyme: kgd. Alternatively: 2-Oxoglutarate + Enzyme N6-(lipoyl)lysine <=> [Dihydrolipoyllysine-residue succinyltransferase] S-succinyldihydrolipoyllysine + CO2 (R01700, EC 1.2.4.2). Catalysed by multifunctional 2-oxoglutarate metabolism enzyme: kgd.
5. [Dihydrolipoyllysine-residue succinyltransferase] S-succinyldihydrolipoyllysine => Succinyl-CoA + Enzyme N6-(dihydrolipoyl)lysine. Succinyl-CoA + Enzyme N6-(dihydrolipoyl)lysine <=> CoA + [Dihydrolipoyllysine-residue succinyltransferase] S-succinyldihydrolipoyllysine (R02570, EC 2.3.1.61). Catalysed by multifunctional 2-oxoglutarate metabolism enzyme: kgd.
6. Enzyme N6-(dihydrolipoyl)lysine <=> Enzyme N6-(lipoyl)lysine. Enzyme N6-(dihydrolipoyl)lysine + NAD+ <=> Enzyme N6-(lipoyl)lysine + NADH + H+ (R07618, EC 1.8.1.4). Catalysed by dihydrolipoyl dehydrogenase: A4U64_02365, A4U64_04855.
* Alternative to steps 4-5: 2-Oxoglutarate <=> Succinyl-CoA. 2 Reduced ferredoxin + Succinyl-CoA + CO2 + 2 H+ <=> 2 Oxidized ferredoxin + 2-Oxoglutarate + CoA (R01197, EC 1.2.7.11, 1.2.7.3). Catalysed by 2-oxoglutarate/2-oxoacid ferredoxin oxidoreductase subunit alpha: A4U64_26465; 2-oxoglutarate/2-oxoacid ferredoxin oxidoreductase subunit beta: A4U64_26470.
7. Succinyl-CoA <=> Succinate. ATP + Succinate + CoA <=> ADP + Orthophosphate + Succinyl-CoA (R00405, EC 6.2.1.5). Catalysed by succinyl-CoA synthetase alpha subunit: A4U64_17765; succinyl-CoA synthetase beta subunit: A4U64_17770. Alternatively: Succinyl-CoA + Acetate <=> Acetyl-CoA + Succinate (R10343, EC 2.8.3.18). Catalysed by succinyl-CoA:acetate CoA-transferase: A4U64_13545.
8. Succinate <=> Fumarate. Quinone + Succinate <=> Hydroquinone + Fumarate (R02164, EC 1.3.5.1). Catalysed by succinate dehydrogenase flavoprotein subunit: A4U64_07050, A4U64_09730; succinate dehydrogenase iron-sulfur subunit: A4U64_07045, A4U64_09735; succinate dehydrogenase cytochrome b subunit: A4U64_07060; succinate dehydrogenase membrane anchor subunit: A4U64_07055.
9. Fumarate <=> (S)-Malate. (S)-Malate <=> Fumarate + H2O (R01082, EC 4.2.1.2). Catalysed by fumarate hydratase, class I: A4U64_16380; fumarate hydratase, class II: aspA (A4U64_16760).
10. (S)-Malate <=> Oxaloacetate. (S)-Malate + NAD+ <=> Oxaloacetate + NADH + H+ (R00342, EC 1.1.1.37). Catalysed by malate dehydrogenase: A4U64_12375. Alternatively: (S)-Malate + Quinone <=> Oxaloacetate + Hydroquinone (R00361, EC 1.1.5.4). Catalysed by malate dehydrogenase (quinone): A4U64_13125.

[Meromycolic acid biosynthesis, initiation and elongation FAS II (KasA) (module M00885, complete in this genome)]
1. Acetyl-CoA <=> Malonyl-CoA. ATP + Acetyl-CoA + HCO3- <=> ADP + Orthophosphate + Malonyl-CoA (R00742, EC 6.4.1.2). Catalysed by acetyl-CoA carboxylase biotin carboxyl carrier protein: A4U64_07635; acetyl-CoA/propionyl-CoA/long-chain acyl-CoA carboxylase, biotin carboxylase, biotin carboxyl carrier protein: A4U64_07335; acetyl-CoA/propionyl-CoA carboxylase carboxyl transferase subunit: A4U64_08860.
2. Malonyl-CoA + Acyl-carrier protein <=> Malonyl-[acyl-carrier protein]. Malonyl-CoA + Acyl-carrier protein <=> CoA + Malonyl-[acyl-carrier protein] (R01626, EC 2.3.1.39, 2.3.1.-). Catalysed by [acyl-carrier-protein] S-malonyltransferase: A4U64_08875; fatty acid synthase, bacteria type: A4U64_14210.
3. Long-chain acyl-CoA + Malonyl-[acyl-carrier protein] => Long-chain 3-oxoacyl-[acyl-carrier protein]. Long-chain acyl-CoA + Malonyl-[acyl-carrier protein] <=> Long-chain 3-oxoacyl-[acyl-carrier protein] + CoA + CO2 (R13257, EC 2.3.1.301). Catalysed by mycobacterial beta-ketoacyl-[acyl-carrier protein] synthase III: A4U64_02165.
4. From the product of step 2: Long-chain acyl-[acyl-carrier protein] + Malonyl-[acyl-carrier protein] => Long-chain 3-oxoacyl-[acyl-carrier protein]. Long-chain acyl-[acyl-carrier protein] + Malonyl-[acyl-carrier protein] <=> Long-chain 3-oxoacyl-[acyl-carrier protein] + CO2 + Acyl-carrier protein (R13258, EC 2.3.1.293). Catalysed by meromycolic acid 3-oxoacyl-[acyl-carrier protein] synthase I: A4U64_08865.
5. Long-chain 3-oxoacyl-[acyl-carrier protein] => Long-chain (3R)-3-hydroxyacyl-[acyl-carrier protein]. Long-chain (3R)-3-hydroxyacyl-[acyl-carrier protein] + NADP+ <=> Long-chain 3-oxoacyl-[acyl-carrier protein] + NADPH + H+ (R13259, EC 1.1.1.-). Catalysed by meromycolic acid 3-oxoacyl-[acyl-carrier protein] reductase: A4U64_11400.
6. Long-chain (3R)-3-hydroxyacyl-[acyl-carrier protein] => Long-chain trans-2-enoyl-[acyl-carrier protein]. Long-chain (3R)-3-hydroxyacyl-[acyl-carrier protein] <=> Long-chain trans-2-enoyl-[acyl-carrier protein] + H2O (R13260, EC 4.2.1.-). Catalysed by meromycolic acid (3R)-3-hydroxyacyl-[acyl-carrier protein] dehydratase HadA: A4U64_05715; meromycolic acid (3R)-3-hydroxyacyl-[acyl-carrier protein] dehydratase HadB: A4U64_05720.
7. Long-chain trans-2-enoyl-[acyl-carrier protein] => Long-chain acyl-[acyl-carrier protein]. Long-chain acyl-[acyl-carrier protein] + NAD+ <=> Long-chain trans-2-enoyl-[acyl-carrier protein] + NADH + H+ (R13261, EC 1.3.1.118). Catalysed by meromycolic acid enoyl-[acyl-carrier protein] reductase: A4U64_11395.
8. From the product of step 2: Very-long-chain acyl-[acyl-carrier protein] + Malonyl-[acyl-carrier protein] => Very-long-chain 3-oxoacyl-[acyl-carrier protein]. Very-long-chain acyl-[acyl-carrier protein] + Malonyl-[acyl-carrier protein] <=> Very-long-chain 3-oxoacyl-[acyl-carrier protein] + CO2 + Acyl-carrier protein (R13262, EC 2.3.1.293). Catalysed by meromycolic acid 3-oxoacyl-[acyl-carrier protein] synthase I: A4U64_08865.
9. Very-long-chain 3-oxoacyl-[acyl-carrier protein] => Very-long-chain (3R)-3-hydroxyacyl-[acyl-carrier protein]. Very-long-chain (3R)-3-hydroxyacyl-[acyl-carrier protein] + NADP+ <=> Very-long-chain 3-oxoacyl-[acyl-carrier protein] + NADPH + H+ (R13263, EC 1.1.1.-). Catalysed by meromycolic acid 3-oxoacyl-[acyl-carrier protein] reductase: A4U64_11400.
10. Very-long-chain (3R)-3-hydroxyacyl-[acyl-carrier protein] => Very-long-chain trans-2-enoyl-[acyl-carrier protein]. Very-long-chain (3R)-3-hydroxyacyl-[acyl-carrier protein] <=> Very-long-chain trans-2-enoyl-[acyl-carrier protein] + H2O (R13264, EC 4.2.1.-). Catalysed by meromycolic acid (3R)-3-hydroxyacyl-[acyl-carrier protein] dehydratase HadA: A4U64_05715; meromycolic acid (3R)-3-hydroxyacyl-[acyl-carrier protein] dehydratase HadB: A4U64_05720.
11. Very-long-chain trans-2-enoyl-[acyl-carrier protein] => Very-long-chain acyl-[acyl-carrier protein]. Very-long-chain acyl-[acyl-carrier protein] + NAD+ <=> Very-long-chain trans-2-enoyl-[acyl-carrier protein] + NADH + H+ (R13265, EC 1.3.1.118). Catalysed by meromycolic acid enoyl-[acyl-carrier protein] reductase: A4U64_11395.
12. From the product of step 2: Ultra-long-chain mono-unsaturated acyl-[acyl-carrier protein] + Malonyl-[acyl-carrier protein] <=> Ultra-long-chain mono-unsaturated 3-oxo-fatty acyl-[acyl-carrier protein]. Ultra-long-chain mono-unsaturated acyl-[acyl-carrier protein] + Malonyl-[acyl-carrier protein] <=> Ultra-long-chain mono-unsaturated 3-oxo-fatty acyl-[acyl-carrier protein] + CO2 + Acyl-carrier protein (R13266, EC 2.3.1.293). Catalysed by meromycolic acid 3-oxoacyl-[acyl-carrier protein] synthase I: A4U64_08865.
13. Ultra-long-chain mono-unsaturated 3-oxo-fatty acyl-[acyl-carrier protein] <=> Ultra-long-chain mono-unsaturated (3R)-3-hydroxyacyl-[acyl-carrier protein]. Ultra-long-chain mono-unsaturated (3R)-3-hydroxyacyl-[acyl-carrier protein] + NADP+ <=> Ultra-long-chain mono-unsaturated 3-oxo-fatty acyl-[acyl-carrier protein] + NADPH + H+ (R13267, EC 1.1.1.-). Catalysed by meromycolic acid 3-oxoacyl-[acyl-carrier protein] reductase: A4U64_11400.
14. Ultra-long-chain mono-unsaturated (3R)-3-hydroxyacyl-[acyl-carrier protein] <=> Ultra-long-chain mono-unsaturated trans-2-enoyl-[acyl-carrier protein]. Ultra-long-chain mono-unsaturated (3R)-3-hydroxyacyl-[acyl-carrier protein] <=> Ultra-long-chain mono-unsaturated trans-2-enoyl-[acyl-carrier protein] + H2O (R13268, EC 4.2.1.-). Catalysed by meromycolic acid (3R)-3-hydroxyacyl-[acyl-carrier protein] dehydratase HadA: A4U64_05715; meromycolic acid (3R)-3-hydroxyacyl-[acyl-carrier protein] dehydratase HadB: A4U64_05720.
15. Ultra-long-chain mono-unsaturated trans-2-enoyl-[acyl-carrier protein] <=> Ultra-long-chain mono-unsaturated acyl-[acyl-carrier protein]. Ultra-long-chain mono-unsaturated acyl-[acyl-carrier protein] + NAD+ <=> Ultra-long-chain mono-unsaturated trans-2-enoyl-[acyl-carrier protein] + NADH + H+ (R13269, EC 1.3.1.118). Catalysed by meromycolic acid enoyl-[acyl-carrier protein] reductase: A4U64_11395.

[Tetrahydrofolate biosynthesis, GTP => THF (module M00126, complete in this genome)]
1. GTP <=> Formamidopyrimidine nucleoside triphosphate. GTP + H2O <=> Formamidopyrimidine nucleoside triphosphate (R00428, EC 3.5.4.16). Catalysed by GTP cyclohydrolase IA: A4U64_21340.
2. Formamidopyrimidine nucleoside triphosphate <=> 2,5-Diaminopyrimidine nucleoside triphosphate. Formamidopyrimidine nucleoside triphosphate + H2O <=> 2,5-Diaminopyrimidine nucleoside triphosphate + Formate (R05046, EC 3.5.4.16). Catalysed by GTP cyclohydrolase IA: A4U64_21340.
3. 2,5-Diaminopyrimidine nucleoside triphosphate <=> 2,5-Diamino-6-(5'-triphosphoryl-3',4'-trihydroxy-2'-oxopentyl)-amino-4-oxopyrimidine (R05048, EC 3.5.4.16). Catalysed by GTP cyclohydrolase IA: A4U64_21340.
4. 2,5-Diamino-6-(5'-triphosphoryl-3',4'-trihydroxy-2'-oxopentyl)-amino-4-oxopyrimidine <=> 7,8-Dihydroneopterin 3'-triphosphate. 7,8-Dihydroneopterin 3'-triphosphate + H2O <=> 2,5-Diamino-6-(5'-triphosphoryl-3',4'-trihydroxy-2'-oxopentyl)-amino-4-oxopyrimidine (R04639, EC 3.5.4.16). Catalysed by GTP cyclohydrolase IA: A4U64_21340.
5. 7,8-Dihydroneopterin 3'-triphosphate <=> Dihydroneopterin phosphate. Reaction R04638. No gene is listed for this step.
6. Dihydroneopterin phosphate <=> 7,8-Dihydroneopterin. Reaction R04621. No gene is listed for this step.
* Alternative to steps 5-6: 7,8-Dihydroneopterin 3'-triphosphate <=> 7,8-Dihydroneopterin. 7,8-Dihydroneopterin 3'-triphosphate + 3 H2O <=> 7,8-Dihydroneopterin + 3 Orthophosphate (R04620, EC 3.1.3.1). Catalysed by alkaline phosphatase D: A4U64_10305, A4U64_11875.
7. 7,8-Dihydroneopterin <=> 6-(Hydroxymethyl)-7,8-dihydropterin. 7,8-Dihydroneopterin <=> Glycolaldehyde + 6-(Hydroxymethyl)-7,8-dihydropterin (R03504, EC 4.1.2.25). Catalysed by 7,8-dihydroneopterin aldolase/epimerase/oxygenase: A4U64_21330.
8. 6-(Hydroxymethyl)-7,8-dihydropterin <=> 6-Hydroxymethyl-7,8-dihydropterin diphosphate. ATP + 6-(Hydroxymethyl)-7,8-dihydropterin <=> AMP + 6-Hydroxymethyl-7,8-dihydropterin diphosphate (R03503, EC 2.7.6.3). Catalysed by 2-amino-4-hydroxy-6-hydroxymethyldihydropteridine diphosphokinase: A4U64_21325.
9. From the product of step 7: 6-(Hydroxymethyl)-7,8-dihydropterin <=> Dihydropteroate. 6-(Hydroxymethyl)-7,8-dihydropterin + 4-Aminobenzoate <=> Dihydropteroate + H2O (R03066, EC 2.5.1.15). Catalysed by dihydropteroate synthase: A4U64_21335.
10. From the product of step 8: 6-Hydroxymethyl-7,8-dihydropterin diphosphate <=> Dihydropteroate. 6-Hydroxymethyl-7,8-dihydropterin diphosphate + 4-Aminobenzoate <=> Diphosphate + Dihydropteroate (R03067, EC 2.5.1.15). Catalysed by dihydropteroate synthase: A4U64_21335.
11. Dihydropteroate <=> Dihydrofolate. ATP + Dihydropteroate + L-Glutamate <=> ADP + Orthophosphate + Dihydrofolate (R02237, EC 6.3.2.12, 6.3.2.17). Catalysed by dihydrofolate synthase / folylpolyglutamate synthase: A4U64_13620.
12. Dihydrofolate <=> Tetrahydrofolate. Tetrahydrofolate + NAD+ <=> Dihydrofolate + NADH + H+ (R00936, EC 1.5.1.3). Catalysed by dihydrofolate reductase: A4U64_17835. Alternatively: Tetrahydrofolate + NADP+ <=> Dihydrofolate + NADPH + H+ (R00939, EC 1.5.1.3). Catalysed by dihydrofolate reductase: A4U64_17835.
